AGORA2 Campylobacter coli Z156: Citric acid cycle
Organism: Campylobacter coli Z156
20 reactions and 21 genes.

reaction | equation | compartment | EC | gene rule | PMID
succinate dehyrdogenase | Flavin adenine dinucleotide reduced + Ubiquinone-8 ⇌ Flavin adenine dinucleotide oxidized + Ubiquinol-8 | cytosol | 1.3.99.1 | CCO99_RS02430 and CCO99_RS02435 | -
aconitase (half-reaction A, Citrate hydro-lyase) | Citrate ⇌ cis-Aconitate + Water | cytosol | 4.2.1.3 | CCO99_RS03265 | -
aconitase (half-reaction B, Isocitrate hydro-lyase) | cis-Aconitate + Water ⇌ Isocitrate | cytosol | 4.2.1.3 | CCO99_RS03265 | -
Isocitrate Dehydrogenase (NADP) | Isocitrate + Nicotinamide adenine dinucleotide phosphate → 2-Oxoglutarate + Carbon dioxide + Nicotinamide adenine dinucleotide phosphate - reduced | cytosol | 1.1.1.42 | 887313.3.940_10.peg or 887313.3.940_10.peg | -
2-oxoglutarate synthase (rev) | Carbon dioxide + Reduced ferredoxin + Succinyl-CoA ⇌ 2-Oxoglutarate + Coenzyme A + Oxidized ferredoxin + proton | cytosol | 1.2.7.3 | 887313.3.944_16.peg or 887313.3.945_14.peg or 887313.3.946_15.peg or 887313.3.947_17.peg | -
Citrate Lyase | Citrate → Acetate + Oxaloacetate | cytosol | 4.1.3.6 | CCO99_RS04545 | -
citrate synthase | Acetyl-CoA + Water + Oxaloacetate → Citrate + Coenzyme A + proton | cytosol | 2.3.3.1, 2.3.3.16, 2.3.3.3 | - | -
Oxaloacetate synthase, reversible | Citrate + Coenzyme A + proton ⇌ Acetyl-CoA + Water + Oxaloacetate | cytosol | 2.3.3.1, 2.3.3.3, 4.1.3.7 | 887313.3.639.peg | -
Malate Dehydrogenase | L-malate + Nicotinamide adenine dinucleotide ⇌ proton + Nicotinamide adenine dinucleotide - reduced + Oxaloacetate | cytosol | 1.1.1.299, 1.1.1.37 | 887313.3.941_38.peg | -
ITP oxaloacetate carboxy lyase adding ITP phosphoenolpyruvate forming, irreversible | ITP(3-) + Oxaloacetate → Carbon dioxide + IDP(3-) + Phosphoenolpyruvate | cytosol | - | CCO99_RS00655 | -
phosphoenolpyruvate carboxykinase | ATP + Oxaloacetate → ADP + Carbon dioxide + Phosphoenolpyruvate | cytosol | 4.1.1.49 | 887313.3.340_20.peg | -
fumarate reductase | Fumarate + Menaquinol 8 → Menaquinone 8 + Succinate | cytosol | 1.3.99.1 | CCO99_RS02435 or (unknown gene and WP_002785315.1 and unknown genes or (CCO99_RS02430 and CCO99_RS02435) | -
Malate dehydrogenase (menaquinone 8 as acceptor) | L-malate + Menaquinone 8 → Menaquinol 8 + Oxaloacetate | cytosol | 1.1.5.4 | 887313.3.1258_40.peg | -
succinate dehydrogenase | Flavin adenine dinucleotide oxidized + Succinate ⇌ Flavin adenine dinucleotide reduced + Fumarate | cytosol | 1.3.5.2 | (CCO99_RS02435 and unknown gene and CCO99_RS02430) or WP_002785315.1 | -
fumarate reductase | Fumarate + Ubiquinol-8 → Ubiquinone-8 + Succinate | cytosol | 1.3.99.1 | - | -
succinate dehydrogenase (irreversible) | Ubiquinone-8 + Succinate → Fumarate + Ubiquinol-8 | cytosol | 1.3.5.2 | - | -
Fumarase | Fumarate + Water ⇌ L-malate | cytosol | 4.2.1.2 | 887313.3.145_36.peg or 887313.3.1491_36.peg | -
(S)-Malate:FAD oxidoreductase, irreversible | Flavin adenine dinucleotide oxidized + L-malate → Flavin adenine dinucleotide reduced + Oxaloacetate | cytosol | - | FOC43_RS05500 [WP_002778331.1] or CCO99_RS02515 | -
Malate dehydrogenase (ubiquinone 8 as acceptor) | L-malate + Ubiquinone-8 → Oxaloacetate + Ubiquinol-8 | cytosol | 1.1.5.4 | 887313.3.1258_40.peg | -
succinyl-CoA synthetase (ADP-forming) | ATP + Coenzyme A + Succinate ⇌ ADP + hydrogenphosphate + Succinyl-CoA | cytosol | 6.2.1.5 | 887313.3.942_21.peg or 887313.3.943_20.peg | -

Genes: CCO99_RS03265, CCO99_RS04545, CCO99_RS02435, WP_002785315.1, CCO99_RS02430, 887313.3.145_36.peg, 887313.3.1491_36.peg, 887313.3.940_10.peg, FOC43_RS05500, CCO99_RS02515, 887313.3.941_38.peg, 887313.3.1258_40.peg, CCO99_RS00655, 887313.3.639.peg, 887313.3.944_16.peg, 887313.3.945_14.peg, 887313.3.946_15.peg, 887313.3.947_17.peg, 887313.3.340_20.peg, 887313.3.942_21.peg, 887313.3.943_20.peg